One subsystem of 1311.625 (emmamglass/ProbioticsAndWomensHealth), a genome-scale metabolic model of Streptococcus agalactiae: 8 reactions and 12 genes.
The model file names no subsystems; reactions are grouped by the subsystem or pathway that their identifiers have in BiGG, VMH, KEGG or MetaCyc, so a group may be only a fragment of its pathway.
Gene identifiers with a prefix, such as sagt:GBSCOH1_1252, appear to be sequence matches in KEGG and can belong to other species.

- Diglucosyl-diacylglycerol + Phosphatidylglycerol <-> Glycerophosphoglycoglycerolipid + 1,2-Diacyl-sn-glycerol in the cytosol. Phosphatidylglycerol:Membrane-Derived-Oligosaccharide-D-Glucose Glycerophosphotransferase (EC 2.7.8.20), encoded by sagt:GBSCOH1_1252.
- ATP + 1,2-Diacyl-sn-glycerol <-> 1,2-diacyl-sn-glycerol 3-phosphate + ADP + H+ in the cytosol. ATP:1,2-diacylglycerol 3-phosphotransferase (EC 2.7.1.107), encoded by sagt:GBSCOH1_0776 or vte:BHY08_08695 or apr:Apre_0330 or sag:SAG1320.
- UDP-glucose + 1,2-Diacyl-sn-glycerol <-> Glcbeta1->3acyl2Gro + UDP in the cytosol. UDPglucose:1,2-diacylglycerol 3-D-glucosyltransferase (EC 2.4.1.157, 2.4.1.336), encoded by mbf:BHV42_03375.
- Glyceride + H2O <-> Carboxylic acid + H+ + Glycerol in the cytosol. Monoacylglycerol Acylhydrolase (EC 3.1.1.23, 3.1.1.79), encoded by cdrk:B9W14_10915.
- ATP + Glycerol <-> ADP + H+ + Glycerol-3-phosphate in the cytosol. ATP:glycerol 3-phosphotransferase (EC 2.7.1.30), encoded by sagt:GBSCOH1_0255.
- Glycerol-3-phosphate + H2O -> Glycerol + Phosphate in the cytosol. Sn-Glycerol-3-Phosphate Phosphohydrolase (EC 3.1.3.21), encoded by bcl:ABC0854.
- NAD + Glycerol <-> NADH + H+ + Glycerone in the cytosol. Glycerol:Nad+ 2-Oxidoreductase (EC 1.1.1.6), encoded by sag:SAG2046 or sagt:GBSCOH1_0314.
- ATP + Glycerone <-> ADP + H+ + Glycerone-phosphate in the cytosol. ATP:glycerone phosphotransferase (EC 2.7.1.29), encoded by llm:llmg_0255.

Genes: sagt:GBSCOH1_1252, sagt:GBSCOH1_0255, bcl:ABC0854, cdrk:B9W14_10915, sag:SAG2046, sagt:GBSCOH1_0314, sagt:GBSCOH1_0776, vte:BHY08_08695, apr:Apre_0330, sag:SAG1320, llm:llmg_0255, mbf:BHV42_03375

Subsystem: Glycerolipid metabolism